Supplementary_file_1_iZM516 (AaroncrowAries/etiZM564): Nicotinate and nicotinamide metabolism
Organism: Zymomonas mobilis subsp. mobilis ZM4 = ATCC 31821
10 reactions and 7 genes.
The model file names no subsystems; reactions are grouped by the subsystem or pathway that their identifiers have in BiGG, VMH, KEGG or MetaCyc, so a group may be only a fragment of its pathway.

reaction | equation | compartment | EC | gene rule | PMID
rxn00077: ATP:NAD+ 2'-phosphotransferase | ATP + NAD => NADP + ADP + H+ | cytosol | 2.7.1.23 | ppnK [ZMO1_ZMO1329] | -
rxn00338: L aspartate oxygen oxidoreductase | O2 + L-Aspartate => H2O2 + Iminoaspartate | cytosol | 1.4.3.16 | nadB [ZMO1_ZMO0144] | -
rxn02988: glycerone phosphate iminosuccinate alkyltransferase cyclizing | Glycerone-phosphate + Iminoaspartate => 2 H2O + Phosphate + Quinolinate + H+ | cytosol | 2.5.1.72 | nadA [ZMO1_ZMO1871] | -
rxn02402: Nicotinate nucleotide pyrophosphate phosphoribosyltransferase carboxylating | H+ + PRPP + Quinolinate => CO2 + PPi + Nicotinate ribonucleotide | cytosol | 2.4.2.19 | nadC [ZMO1_ZMO1870] | -
rxn02155: ATP:nicotinamide-nucleotide adenylyltransferase | ATP + Nicotinate ribonucleotide => PPi + Deamido-NAD | cytosol | 2.7.7.18 | nadD [ZMO1_ZMO1662] | -
rxn00138: deamido NAD plus ammonia ligase AMP forming | ATP + NH3 + Deamido-NAD => NAD + PPi + AMP + 2 H+ | cytosol | 6.3.1.5 | ZMO1_ZMO0899 | -
rxn00190: Deamido-NAD+:L-glutamine amido-ligase (AMP-forming) | H2O + ATP + L-Glutamine + Deamido-NAD => NAD + PPi + AMP + L-Glutamate + 2 H+ | cytosol | 6.3.5.1 | ZMO1_ZMO0899 | -
rxn01265: Nicotinate D ribonucleotide diphosphate phosphoribosyltransferase | PRPP + Niacin => PPi + Nicotinate ribonucleotide | cytosol | 6.3.4.21 | - | -
rxn01671: ATP:N-ribosylnicotinamide 5'-phosphotransferase | ATP + N-Ribosylnicotinamide => ADP + H+ + Nicotinamide ribonucleotide | cytosol | 2.7.1.22 | ribF [ZMO1_ZMO0322] | -
rxn00105: ATP:nicotinamide-nucleotide adenylyltransferase | ATP + Nicotinamide ribonucleotide => NAD + PPi | cytosol | 2.7.7.1 | nadD [ZMO1_ZMO1662] | -

Genes: ppnK, nadD, ZMO1_ZMO0899, nadB, ribF, nadC, nadA